# C5-Branched dibasic acid metabolism - Brachyspira pilosicoli B2904
KEGG pathway bpj00660
Organism: Brachyspira pilosicoli B2904 (Prokaryotes > Bacteria > Spirochaetota > Brachyspira)
The steps and any description are KEGG's general ones. This genome's genes are matched to them by orthology.
Class: Metabolism > Carbohydrate metabolism

Isoleucine biosynthesis, pyruvate => 2-oxobutanoate (module M00535, partly present)
Step 1: Pyruvate => (R)-2-Methylmalate. Reaction R07399. No gene is listed for this step.
Step 2: (R)-2-Methylmalate <=> 2-Methylmaleate. (R)-2-Methylmalate <=> 2-Methylmaleate + H2O (R03896, EC 4.2.1.35). Catalysed by 3-isopropylmalate/(R)-2-methylmalate dehydratase large subunit: B2904_orf1483; 3-isopropylmalate/(R)-2-methylmalate dehydratase small subunit: B2904_orf1482.
Step 3: 2-Methylmaleate <=> D-erythro-3-Methylmalate. 2-Methylmaleate + H2O <=> D-erythro-3-Methylmalate (R03898, EC 4.2.1.35). Catalysed by 3-isopropylmalate/(R)-2-methylmalate dehydratase large subunit: B2904_orf1483; 3-isopropylmalate/(R)-2-methylmalate dehydratase small subunit: B2904_orf1482.
Step 4: D-erythro-3-Methylmalate <=> 2-Oxobutanoate. 2-Oxobutanoate + CO2 + NADH + H+ <=> D-erythro-3-Methylmalate + NAD+ (R00994, EC 1.1.1.85). Catalysed by 3-isopropylmalate dehydrogenase: leuB (B2904_orf1481).

Further reactions
- Pyruvate => (S)-2-Acetolactate. (S)-2-Acetolactate + CO2 <=> 2 Pyruvate (R00226, EC 2.2.1.6). Catalysed by acetolactate synthase I/II/III large subunit: B2904_orf1487; acetolactate synthase I/III small subunit: B2904_orf1486.
